# Fatty acid degradation - Caulobacter sp. NIBR1757
KEGG pathway caub00071
Organism: Caulobacter sp. NIBR1757 (Prokaryotes > Bacteria > Alphaproteobacteria > Caulobacter)
Derived from the reference map by orthology, which does not show that the pathway is active here.
Only part of this genome's gene assignments is listed here.
Class: Metabolism > Lipid metabolism

beta-Oxidation (module M00087, partly present):
1) Palmitoyl-CoA => trans-Hexadec-2-enoyl-CoA. Palmitoyl-CoA + FAD <=> trans-Hexadec-2-enoyl-CoA + FADH2 (R01279, EC 1.3.8.7, 1.3.8.8). Catalysed by acyl-CoA dehydrogenase: mmgC_2 (AMEJIAPC_03264); long-chain-acyl-CoA dehydrogenase: acrC_2 (AMEJIAPC_04226).
2) trans-Hexadec-2-enoyl-CoA <=> (S)-3-Hydroxyhexadecanoyl-CoA. Reaction R04738.
3) (S)-3-Hydroxyhexadecanoyl-CoA <=> 3-Oxopalmitoyl-CoA. (S)-3-Hydroxyhexadecanoyl-CoA + NAD+ <=> 3-Oxopalmitoyl-CoA + NADH + H+ (R04737, EC 1.1.1.35). Catalysed by 3-hydroxyacyl-CoA dehydrogenase: fadJ (AMEJIAPC_00971).
4) 3-Oxopalmitoyl-CoA <=> Tetradecanoyl-CoA + Acetyl-CoA. Tetradecanoyl-CoA + Acetyl-CoA <=> CoA + 3-Oxopalmitoyl-CoA (R03991, EC 2.3.1.16). Catalysed by acetyl-CoA acyltransferase: fadA_1 (AMEJIAPC_00153), fadA5 (AMEJIAPC_01272), fadA_2 (AMEJIAPC_02689), fadA_3 (AMEJIAPC_03661).
5) Tetradecanoyl-CoA => trans-Tetradec-2-enoyl-CoA. Tetradecanoyl-CoA + FAD <=> trans-Tetradec-2-enoyl-CoA + FADH2 (R03990, EC 1.3.8.7, 1.3.8.8). Catalysed by acyl-CoA dehydrogenase: mmgC_2; long-chain-acyl-CoA dehydrogenase: acrC_2.
6) trans-Tetradec-2-enoyl-CoA <=> (S)-3-Hydroxytetradecanoyl-CoA. Reaction R04740.
7) (S)-3-Hydroxytetradecanoyl-CoA <=> 3-Oxotetradecanoyl-CoA. (S)-3-Hydroxytetradecanoyl-CoA + NAD+ <=> 3-Oxotetradecanoyl-CoA + NADH (R04739, EC 1.1.1.35). Catalysed by 3-hydroxyacyl-CoA dehydrogenase: fadJ.
8) 3-Oxotetradecanoyl-CoA <=> Lauroyl-CoA + Acetyl-CoA. Lauroyl-CoA + Acetyl-CoA <=> CoA + 3-Oxotetradecanoyl-CoA (R03858, EC 2.3.1.16). Catalysed by acetyl-CoA acyltransferase: fadA_1, fadA5, fadA_2, fadA_3.
9) Lauroyl-CoA => 2-trans-Dodecenoyl-CoA. Lauroyl-CoA + FAD <=> 2-trans-Dodecenoyl-CoA + FADH2 (R03857, EC 1.3.8.7, 1.3.8.8). Catalysed by acyl-CoA dehydrogenase: mmgC_2; long-chain-acyl-CoA dehydrogenase: acrC_2.
10) 2-trans-Dodecenoyl-CoA <=> (S)-3-Hydroxydodecanoyl-CoA. Reaction R04170.
11) (S)-3-Hydroxydodecanoyl-CoA <=> 3-Oxododecanoyl-CoA. (S)-3-Hydroxydodecanoyl-CoA + NAD+ <=> 3-Oxododecanoyl-CoA + NADH + H+ (R04741, EC 1.1.1.35). Catalysed by 3-hydroxyacyl-CoA dehydrogenase: fadJ.
12) 3-Oxododecanoyl-CoA <=> Decanoyl-CoA + Acetyl-CoA. Decanoyl-CoA + Acetyl-CoA <=> CoA + 3-Oxododecanoyl-CoA (R04742, EC 2.3.1.16). Catalysed by acetyl-CoA acyltransferase: fadA_1, fadA5, fadA_2, fadA_3.
13) Decanoyl-CoA => trans-Dec-2-enoyl-CoA. Decanoyl-CoA + FAD <=> trans-Dec-2-enoyl-CoA + FADH2 (R04754, EC 1.3.8.7, 1.3.8.8). Catalysed by acyl-CoA dehydrogenase: mmgC_2; long-chain-acyl-CoA dehydrogenase: acrC_2.
14) trans-Dec-2-enoyl-CoA <=> (S)-Hydroxydecanoyl-CoA. Reaction R04744.
15) (S)-Hydroxydecanoyl-CoA <=> 3-Oxodecanoyl-CoA. (S)-Hydroxydecanoyl-CoA + NAD+ <=> 3-Oxodecanoyl-CoA + NADH + H+ (R04743, EC 1.1.1.35). Catalysed by 3-hydroxyacyl-CoA dehydrogenase: fadJ.
16) 3-Oxodecanoyl-CoA <=> Octanoyl-CoA + Acetyl-CoA. Octanoyl-CoA + Acetyl-CoA <=> CoA + 3-Oxodecanoyl-CoA (R03778, EC 2.3.1.16). Catalysed by acetyl-CoA acyltransferase: fadA_1, fadA5, fadA_2, fadA_3.
17) Octanoyl-CoA => trans-Oct-2-enoyl-CoA. Octanoyl-CoA + FAD <=> trans-Oct-2-enoyl-CoA + FADH2 (R03777, EC 1.3.8.7, 1.3.8.8). Catalysed by acyl-CoA dehydrogenase: mmgC_2; long-chain-acyl-CoA dehydrogenase: acrC_2.
18) trans-Oct-2-enoyl-CoA <=> (S)-3-Hydroxyoctanoyl-CoA. Reaction R04746.
19) (S)-3-Hydroxyoctanoyl-CoA <=> 3-Oxooctanoyl-CoA. (S)-3-Hydroxyoctanoyl-CoA + NAD+ <=> 3-Oxooctanoyl-CoA + NADH + H+ (R04745, EC 1.1.1.35). Catalysed by 3-hydroxyacyl-CoA dehydrogenase: fadJ.
20) 3-Oxooctanoyl-CoA <=> Hexanoyl-CoA + Acetyl-CoA. Hexanoyl-CoA + Acetyl-CoA <=> CoA + 3-Oxooctanoyl-CoA (R04747, EC 2.3.1.16). Catalysed by acetyl-CoA acyltransferase: fadA_1, fadA5, fadA_2, fadA_3.
21) Hexanoyl-CoA => trans-Hex-2-enoyl-CoA. Hexanoyl-CoA + FAD <=> trans-Hex-2-enoyl-CoA + FADH2 (R04751, EC 1.3.8.7, 1.3.8.8). Catalysed by acyl-CoA dehydrogenase: mmgC_2; long-chain-acyl-CoA dehydrogenase: acrC_2.
22) trans-Hex-2-enoyl-CoA <=> (S)-Hydroxyhexanoyl-CoA. Reaction R04749.
23) (S)-Hydroxyhexanoyl-CoA <=> 3-Oxohexanoyl-CoA. (S)-Hydroxyhexanoyl-CoA + NAD+ <=> 3-Oxohexanoyl-CoA + NADH + H+ (R04748, EC 1.1.1.35). Catalysed by 3-hydroxyacyl-CoA dehydrogenase: fadJ.
24) 3-Oxohexanoyl-CoA <=> Butanoyl-CoA + Acetyl-CoA. Acetyl-CoA + Butanoyl-CoA <=> CoA + 3-Oxohexanoyl-CoA (R01177, EC 2.3.1.16, 2.3.1.9). Catalysed by acetyl-CoA C-acetyltransferase: phaA_1 (AMEJIAPC_01170), fadA_4 (AMEJIAPC_03786); acetyl-CoA acyltransferase: fadA_1, fadA5, fadA_2, fadA_3.
25) Butanoyl-CoA => Crotonoyl-CoA. Butanoyl-CoA + FAD <=> FADH2 + Crotonoyl-CoA (R01175, EC 1.3.8.7). Catalysed by acyl-CoA dehydrogenase: mmgC_2.
26) Crotonoyl-CoA <=> (S)-3-Hydroxybutanoyl-CoA. Reaction R03026.
27) (S)-3-Hydroxybutanoyl-CoA <=> Acetoacetyl-CoA. (S)-3-Hydroxybutanoyl-CoA + NAD+ <=> Acetoacetyl-CoA + NADH + H+ (R01975, EC 1.1.1.35). Catalysed by 3-hydroxyacyl-CoA dehydrogenase: fadJ.
28) Acetoacetyl-CoA <=> Acetyl-CoA. 2 Acetyl-CoA <=> CoA + Acetoacetyl-CoA (R00238, EC 2.3.1.16, 2.3.1.9). Catalysed by acetyl-CoA C-acetyltransferase: phaA_1, fadA_4; acetyl-CoA acyltransferase: fadA_1, fadA5, fadA_2, fadA_3.

Further reactions:
* Hexadecanoic acid <=> Palmitoyl-CoA. ATP + Hexadecanoic acid + CoA <=> AMP + Palmitoyl-CoA + Diphosphate (R01280, EC 6.2.1.3). Catalysed by long-chain-fatty-acid---CoA ligase: lcfB_1 (AMEJIAPC_00523), lcfB_3 (AMEJIAPC_01244).
* Acyl-carrier protein + Long-chain fatty acid <=> Long-chain acyl-[acyl-carrier protein]. ATP + Long-chain fatty acid + Acyl-carrier protein <=> AMP + Diphosphate + Long-chain acyl-[acyl-carrier protein] (R01406, EC 6.2.1.20). Catalysed by acyl-[acyl-carrier-protein]-phospholipid O-acyltransferase / long-chain-fatty-acid--[acyl-carrier-protein] ligase: aas (AMEJIAPC_02509).
* Primary alcohol <=> Aldehyde. Primary alcohol + NAD+ <=> Aldehyde + NADH + H+ (R00623, EC 1.1.1.1). Catalysed by alcohol dehydrogenase, propanol-preferring: adhA (AMEJIAPC_02262).
* Aldehyde <=> Fatty acid. Aldehyde + NAD+ + H2O <=> Fatty acid + NADH + H+ (R00631, EC 1.2.1.3). Catalysed by aldehyde dehydrogenase (NAD+): ald_2 (AMEJIAPC_00402).
* Oxidized rubredoxin => Reduced rubredoxin. 2 Reduced rubredoxin + NAD+ + H+ <=> 2 Oxidized rubredoxin + NADH (R02000, EC 1.18.1.3). Catalysed by 3-phenylpropionate/trans-cinnamate dioxygenase ferredoxin reductase component: thcD (AMEJIAPC_04123).

Modules complete in this genome:
* beta-Oxidation, acyl-CoA synthesis (M00086)
